Cardiolipin Biosynthesis CL(a-13:0/i-14:0/17:0/23:0) (PW396979)

Organism: Homo sapiens
Category: Metabolic

Description:
Cardiolipin (CL) is an important component of the inner mitochondrial membrane where it constitutes about 20% of the total lipid composition. It is essential for the optimal function of numerous enzymes that are involved in mitochondrial energy metabolism (Wikipedia). Cardiolipin biosynthesis occurs mainly in the mitochondria, but there also exists an alternative synthesis route for CDP-diacylglycerol that takes place in the endoplasmic reticulum. This second route may supplement this pathway. All membrane-localized enzymes are coloured dark green in the image. First, dihydroxyacetone phosphate (or glycerone phosphate) from glycolysis is used by the cytosolic enzyme glycerol-3-phosphate dehydrogenase [NAD(+)] to synthesize sn-glycerol 3-phosphate. Second, the mitochondrial outer membrane enzyme glycerol-3-phosphate acyltransferase esterifies an acyl-group to the sn-1 position of sn-glycerol 3-phosphate to form 1-acyl-sn-glycerol 3-phosphate (lysophosphatidic acid or LPA). Third, the enzyme 1-acyl-sn-glycerol-3-phosphate acyltransferase converts LPA into phosphatidic acid (PA or 1,2-diacyl-sn-glycerol 3-phosphate) by esterifying an acyl-group to the sn-2 position of the glycerol backbone. PA is then transferred to the inner mitochondrial membrane to continue cardiolipin synthesis. Fourth, magnesium-dependent phosphatidate cytidylyltransferase catalyzes the conversion of PA into CDP-diacylglycerol. Fifth, CDP-diacylglycerol--glycerol-3-phosphate 3-phosphatidyltransferase synthesizes phosphatidylglycerophosphate (PGP). Sixth, phosphatidylglycerophosphatase and protein-tyrosine phosphatase dephosphorylates PGP to form phosphatidylglycerol (PG). Last, cardiolipin synthase catalyzes the synthesis of cardiolipin by transferring a phosphatidyl group from a second CDP-diacylglycerol to PG. It requires a divalent metal cation cofactor.

Reactions among these elements:
1. Dihydroxyacetone phosphate + NADH => Glycerol 3-phosphate + NAD; catalysed by Glycerol-3-phosphate dehydrogenase [NAD(+)], cytoplasmic (GPD1)
2. Anteisotridecanoyl-CoA + Glycerol 3-phosphate => Coenzyme A + LysoPA(a-13:0/0:0); catalysed by Glycerol-3-phosphate acyltransferase (GPAM)
3. LysoPA(a-13:0/0:0) + Isotetradecanoyl-CoA => PA(a-13:0/i-14:0) + Coenzyme A; catalysed by 1-Acyl-sn-glycerol-3-phosphate acyltransferase epsilon (AGPAT5)
4. Cytidine triphosphate + PA(a-13:0/i-14:0) => Pyrophosphate + CDP-DG(a-13:0/i-14:0); catalysed by Phosphatidate cytidylyltransferase 2 (CDS2)
5. CDP-DG(a-13:0/i-14:0) + Glycerol 3-phosphate => PGP(a-13:0/i-14:0) + Cytidine monophosphate; catalysed by CDP-diacylglycerol--glycerol-3-phosphate 3-phosphatidyltransferase, mitochondrial (PGS1)

Proteins:
Glycerol-3-phosphate dehydrogenase [NAD(+)], cytoplasmic (GPD1, P21695); 1-Acyl-sn-glycerol-3-phosphate acyltransferase epsilon (AGPAT5, Q9NUQ2); Phosphatidate cytidylyltransferase 2 (CDS2, O95674); CDP-diacylglycerol--glycerol-3-phosphate 3-phosphatidyltransferase, mitochondrial (PGS1, Q32NB8); Phosphatidylglycerophosphatase and protein-tyrosine phosphatase 1 (PTPMT1, Q8WUK0); Cardiolipin synthase (CRLS1, Q9UJA2); Glycerol-3-phosphate acyltransferase

Genes in the diagram:
GPAM

Metabolites:
Anteisotridecanoyl-CoA; CDP-DG(a-13:0/i-14:0); Coenzyme A; Cytidine monophosphate; Cytidine triphosphate; Dihydroxyacetone phosphate; Glycerol 3-phosphate; Hydrogen Ion; Isotetradecanoyl-CoA; LysoPA(a-13:0/0:0); NAD; NADH; PA(a-13:0/i-14:0); PG(16:0/16:0); PGP(a-13:0/i-14:0); Phosphate; Pyrophosphate; Water

References:
PMID 16678169, PMID 21173190, PMID 22409430, PMID 18238778, PMID 16460752